Amino sugar and nucleotide sugar metabolism - Vibrio cholerae O1 El Tor FJ147
KEGG pathway vcf00520
Organism: Vibrio cholerae O1 El Tor FJ147 (Prokaryotes > Bacteria > other Gammaproteobacteria > Vibrio)
The steps and any description are KEGG's general ones. This genome's genes are matched to them by orthology.
Class: Metabolism > Glycan biosynthesis and metabolism

[UDP-MurNAc biosynthesis, Fru-6P => UDP-MurNAc (module M00995, complete in this genome)]
1. D-Fructose 6-phosphate => D-Glucosamine 6-phosphate. L-Glutamine + D-Fructose 6-phosphate <=> L-Glutamate + D-Glucosamine 6-phosphate (R00768, EC 2.6.1.16). Catalysed by glutamine---fructose-6-phosphate transaminase (isomerizing): IR04_07455.
2. D-Glucosamine 6-phosphate <=> alpha-D-Glucosamine 1-phosphate. alpha-D-Glucosamine 1-phosphate <=> D-Glucosamine 6-phosphate (R02060, EC 5.4.2.10). Catalysed by phosphoglucosamine mutase: glmM (IR04_08140).
3. alpha-D-Glucosamine 1-phosphate => N-Acetyl-alpha-D-glucosamine 1-phosphate. Acetyl-CoA + alpha-D-Glucosamine 1-phosphate <=> CoA + N-Acetyl-alpha-D-glucosamine 1-phosphate (R05332, EC 2.3.1.157). Catalysed by bifunctional UDP-N-acetylglucosamine pyrophosphorylase / glucosamine-1-phosphate N-acetyltransferase: glmU (IR04_18905).
4. N-Acetyl-alpha-D-glucosamine 1-phosphate => UDP-N-acetyl-alpha-D-glucosamine. UTP + N-Acetyl-alpha-D-glucosamine 1-phosphate <=> Diphosphate + UDP-N-acetyl-alpha-D-glucosamine (R00416, EC 2.7.7.23). Catalysed by bifunctional UDP-N-acetylglucosamine pyrophosphorylase / glucosamine-1-phosphate N-acetyltransferase: glmU.
5. UDP-N-acetyl-alpha-D-glucosamine => UDP-N-acetyl-3-(1-carboxyvinyl)-D-glucosamine. Phosphoenolpyruvate + UDP-N-acetyl-alpha-D-glucosamine <=> UDP-N-acetyl-3-(1-carboxyvinyl)-D-glucosamine + Orthophosphate (R00660, EC 2.5.1.7). Catalysed by UDP-N-acetylglucosamine 1-carboxyvinyltransferase: IR04_17680.
6. UDP-N-acetyl-3-(1-carboxyvinyl)-D-glucosamine => UDP-N-acetylmuramate. UDP-N-acetylmuramate + NAD+ <=> UDP-N-acetyl-3-(1-carboxyvinyl)-D-glucosamine + NADH + H+ (R03191, EC 1.3.1.98). Catalysed by UDP-N-acetylmuramate dehydrogenase: IR04_06490. Alternatively: UDP-N-acetylmuramate + NADP+ <=> UDP-N-acetyl-3-(1-carboxyvinyl)-D-glucosamine + NADPH + H+ (R03192, EC 1.3.1.98). Catalysed by UDP-N-acetylmuramate dehydrogenase: IR04_06490.

[GDP-D-Rha4N biosynthesis, Fru-6P => GDP-D-Rha4N (module M01006, complete in this genome)]
1. D-Fructose 6-phosphate <=> D-Mannose 6-phosphate. D-Mannose 6-phosphate <=> D-Fructose 6-phosphate (R00772, EC 5.3.1.8). Catalysed by mannose-6-phosphate isomerase: IR04_14310, IR04_06250; mannose-1-phosphate guanylyltransferase / mannose-6-phosphate isomerase: cpsB (IR04_06130).
2. D-Mannose 6-phosphate <=> D-Mannose 1-phosphate (R01818, EC 5.4.2.8). Catalysed by phosphomannomutase: IR04_06135, IR04_04590.
3. D-Mannose 1-phosphate <=> GDP-mannose. GTP + D-Mannose 1-phosphate <=> Diphosphate + GDP-mannose (R00885, EC 2.7.7.13). Catalysed by mannose-1-phosphate guanylyltransferase: cpsB.
4. GDP-mannose => GDP-4-dehydro-6-deoxy-D-mannose. GDP-mannose <=> GDP-4-dehydro-6-deoxy-D-mannose + H2O (R00888, EC 4.2.1.47). Catalysed by GDPmannose 4,6-dehydratase: IR04_06140.
5. GDP-4-dehydro-6-deoxy-D-mannose => GDP-4-amino-4,6-dideoxy-alpha-D-mannose. GDP-4-amino-4,6-dideoxy-alpha-D-mannose + 2-Oxoglutarate <=> GDP-4-dehydro-6-deoxy-D-mannose + L-Glutamate (R10460, EC 2.6.1.102). Catalysed by perosamine synthetase: IR04_06145.

[UDP-Gal biosynthesis, Gal => UDP-Gal (module M00554, complete in this genome)]
1. alpha-D-Galactose => alpha-D-Galactose 1-phosphate. ATP + alpha-D-Galactose <=> ADP + alpha-D-Galactose 1-phosphate (R01092, EC 2.7.1.6). Catalysed by galactokinase: IR04_13185.
2. alpha-D-Galactose 1-phosphate <=> UDP-alpha-D-galactose. UDP-glucose + alpha-D-Galactose 1-phosphate <=> D-Glucose 1-phosphate + UDP-alpha-D-galactose (R00955, EC 2.7.7.12). Catalysed by UDPglucose--hexose-1-phosphate uridylyltransferase: IR04_13190.

[Further reactions]
* 1,6-Anhydro-N-acetyl-beta-muramate => N-Acetylmuramic acid 6-phosphate. ATP + 1,6-Anhydro-N-acetyl-beta-muramate + H2O <=> ADP + N-Acetylmuramic acid 6-phosphate (R12755, EC 2.7.1.170). Catalysed by anhydro-N-acetylmuramic acid kinase: IR04_08870.
* alpha-D-Glucose 6-phosphate <=> D-Glucose 1-phosphate. D-Glucose 1-phosphate <=> alpha-D-Glucose 6-phosphate (R00959, EC 5.4.2.2). Catalysed by phosphoglucomutase: IR04_15615.
* UDP-glucose => UDP-glucuronate. UDP-glucose + H2O + 2 NAD+ <=> UDP-glucuronate + 2 NADH + 2 H+ (R00286, EC 1.1.1.22). Catalysed by UDPglucose 6-dehydrogenase: IR04_03390.
* N-Acetyl-D-glucosamine => N-Acetyl-D-glucosamine 6-phosphate. ATP + N-Acetyl-D-glucosamine <=> ADP + N-Acetyl-D-glucosamine 6-phosphate (R01201, EC 2.7.1.59). Catalysed by N-acetylglucosamine kinase: IR04_12890.
* UDP-glucose <=> UDP-alpha-D-galactose (R00291, EC 5.1.3.2). Catalysed by UDP-glucose 4-epimerase: IR04_03365.
* D-Glucosamine 6-phosphate => D-Fructose 6-phosphate. D-Glucosamine 6-phosphate + H2O <=> D-Fructose 6-phosphate + Ammonia (R00765, EC 3.5.99.6). Catalysed by glucosamine-6-phosphate deaminase: nagB (IR04_04510).
* UDP-N-acetyl-alpha-D-glucosamine <=> UDP-N-acetyl-D-mannosamine (R00420, EC 5.1.3.14). Catalysed by UDP-N-acetylglucosamine 2-epimerase (non-hydrolysing): IR04_09945.
* Chitin => N-Acetyl-D-glucosamine. Chitin + H2O <=> N-Acetyl-D-glucosamine + Chitin (R01206, EC 3.2.1.14). Catalysed by chitinase: IR04_00115, IR04_14910.
* N-Acetyl-D-mannosamine => N-Acetyl-D-mannosamine 6-phosphate. ATP + N-Acetyl-D-mannosamine <=> ADP + N-Acetyl-D-mannosamine 6-phosphate (R02705, EC 2.7.1.60). Catalysed by N-acylmannosamine kinase: IR04_14090.
* N-Acetyl-D-mannosamine 6-phosphate <=> N-Acetyl-D-glucosamine 6-phosphate. N-Acetyl-D-glucosamine 6-phosphate <=> N-Acetyl-D-mannosamine 6-phosphate (R02087, EC 5.1.3.9). Catalysed by N-acylglucosamine-6-phosphate 2-epimerase: IR04_14085.
* N-Acetyl-D-glucosamine 6-phosphate => D-Glucosamine 6-phosphate. N-Acetyl-D-glucosamine 6-phosphate + H2O <=> D-Glucosamine 6-phosphate + Acetate (R02059, EC 3.5.1.25). Catalysed by N-acetylglucosamine-6-phosphate deacetylase: IR04_14095, nagA (IR04_10305).
* N-Acetyl-D-glucosamine => N-Acetyl-D-glucosamine 6-phosphate. Protein N(pi)-phospho-L-histidine + N-Acetyl-D-glucosamine <=> Protein histidine + N-Acetyl-D-glucosamine 6-phosphate (R05199, EC 2.7.1.193). Catalysed by sugar PTS system EIIA component: IR04_10165; N-acetylglucosamine PTS system EIICBA or EIICB component: IR04_10310.
* D-Glucosamine => D-Glucosamine 6-phosphate. ATP + D-Glucosamine <=> ADP + D-Glucosamine 6-phosphate (R01961, EC 2.7.1.8). Catalysed by glucosamine kinase: IR04_08020.
* Chitin => Chitobiose. Chitin + H2O <=> Chitobiose + Chitin (R02334, EC 3.2.1.14). Catalysed by chitinase: IR04_00115, IR04_14910.
* Chitobiose => N-Acetyl-D-glucosamine. Chitobiose + H2O <=> 2 N-Acetyl-D-glucosamine (R00022, EC 3.2.1.52). Catalysed by beta-N-acetylhexosaminidase: IR04_08875; hexosaminidase: IR04_08015, IR04_16240.
* Chitobiose => N-Acetyl-D-glucosamine + N-Acetyl-alpha-D-glucosamine 1-phosphate. Chitobiose + Orthophosphate <=> N-Acetyl-D-glucosamine + N-Acetyl-alpha-D-glucosamine 1-phosphate (R09942, EC 2.4.1.280). Catalysed by N,N'-diacetylchitobiose phosphorylase: IR04_08010.
* N-Acetylmuramic acid 6-phosphate <=> N-Acetyl-D-glucosamine 6-phosphate. (R)-Lactate + N-Acetyl-D-glucosamine 6-phosphate <=> N-Acetylmuramic acid 6-phosphate + H2O (R08555, EC 4.2.1.126). Catalysed by N-acetylmuramic acid 6-phosphate etherase: murQ (IR04_08865), murQ (IR04_05960).
* N-Acetylmuramate => N-Acetylmuramic acid 6-phosphate. N-Acetylmuramate + Protein N(pi)-phospho-L-histidine <=> N-Acetylmuramic acid 6-phosphate + Protein histidine (R08559, EC 2.7.1.192). Catalysed by sugar PTS system EIIA component: IR04_10165; N-acetylmuramic acid PTS system EIICB component: murP (IR04_05965).
* alpha-D-Glucose 6-phosphate <=> beta-D-Fructose 6-phosphate (R02740, EC 5.3.1.9). Catalysed by glucose-6-phosphate isomerase: pgi (IR04_06830).
* alpha-D-Glucose 6-phosphate <=> D-Fructose 6-phosphate (R13199, EC 5.3.1.9). Catalysed by glucose-6-phosphate isomerase: pgi.
* D-Glucose 1-phosphate <=> ADP-glucose. ATP + D-Glucose 1-phosphate <=> Diphosphate + ADP-glucose (R00948, EC 2.7.7.27). Catalysed by glucose-1-phosphate adenylyltransferase: glgC (IR04_13850), glgC (IR04_02995).
* D-Fructose => D-Fructose 6-phosphate. ATP + D-Fructose <=> ADP + D-Fructose 6-phosphate (R00760, EC 2.7.1.4). Catalysed by fructokinase: IR04_06255, IR04_02810.
* D-Glucose => alpha-D-Glucose 6-phosphate. Protein N(pi)-phospho-L-histidine + D-Glucose <=> Protein histidine + alpha-D-Glucose 6-phosphate (R02738, EC 2.7.1.199). Catalysed by sugar PTS system EIIA component: IR04_10165; glucose PTS system EIICB or EIICBA component: IR04_15205.

[Other genes on the map]
* IR04_14065: N-acetylneuraminate lyase [K01639; EC 4.1.3.3]
* IR04_09950: UDP-N-acetyl-D-mannosaminuronic acid dehydrogenase [K02472; EC 1.1.1.336]

[Modules complete in this genome]
* UDP-Gal biosynthesis, Gal => UDP-Gal (M00554)
* UDP-GlcNAc biosynthesis, prokaryotes, Fru-6P => UDP-GlcNAc (M00909)
* UDP-MurNAc biosynthesis, Fru-6P => UDP-MurNAc (M00995)
* GDP-D-Rha4N biosynthesis, Fru-6P => GDP-D-Rha4N (M01006)
* GDP-Man biosynthesis, Fru-6P => GDP-Man (M01000)
